Transport, Outer Membrane Porin in Escherichia coli (genome 562.25386) (part 2 of 2)
Subsystem of BiGGr 562_25386, a genome-scale metabolic model of Escherichia coli (genome 562.25386). It holds 268 reactions and 9 genes.
The model file names no subsystems; reactions are grouped by the subsystem or pathway that their identifiers have in BiGG, VMH, KEGG or MetaCyc, so a group may be only a fragment of its pathway.

reaction | equation | compartment | EC | gene rule | PMID
N-Acetyl-D-glucosamine transport via diffusion (extracellular to periplasm) | N-acetyl-D-glucosamine [extracellular space] ⇌ N-acetyl-D-glucosamine [periplasm] | several | - | DIDIGFBI_01811 or DIDIGFBI_02462 or DIDIGFBI_02940 or DIDIGFBI_03828 | -
L-methionine transport via diffusion (extracellular to periplasm) | L-methionine [extracellular space] ⇌ L-methionine [periplasm] | several | - | DIDIGFBI_01811 or DIDIGFBI_02462 or DIDIGFBI_02940 or DIDIGFBI_03828 | -
mannitol transport via diffusion (extracellular to periplasm) | D-mannitol [extracellular space] ⇌ D-mannitol [periplasm] | several | - | DIDIGFBI_02940 or DIDIGFBI_03828 or DIDIGFBI_01811 or DIDIGFBI_02462 | -
glucose 6-phosphate transport via diffusion (extracellular to periplasm) | D-glucopyranose 6-phosphate(2-) [extracellular space] ⇌ D-glucopyranose 6-phosphate(2-) [periplasm] | several | - | DIDIGFBI_01811 or DIDIGFBI_02462 or DIDIGFBI_02940 or DIDIGFBI_03828 | -
sodium transport via diffusion (extracellular to periplasm) | sodium(1+) [extracellular space] ⇌ sodium(1+) [periplasm] | several | - | DIDIGFBI_01811 or DIDIGFBI_02462 or DIDIGFBI_02940 or DIDIGFBI_03828 | -
molybdate transport via diffusion (extracellular to periplasm) | molybdate [extracellular space] ⇌ molybdate [periplasm] | several | - | DIDIGFBI_01811 or DIDIGFBI_02462 or DIDIGFBI_02940 or DIDIGFBI_03828 | -
nickel transport via diffusion (extracellular to periplasm) | nickel(2+) [extracellular space] ⇌ nickel(2+) [periplasm] | several | - | DIDIGFBI_01811 or DIDIGFBI_02462 or DIDIGFBI_02940 or DIDIGFBI_03828 | -
Nicotinic acid transport via diffusion (extracellular to periplasm) | nicotinate [extracellular space] ⇌ nicotinate [periplasm] | several | - | DIDIGFBI_01811 or DIDIGFBI_02462 or DIDIGFBI_02940 or DIDIGFBI_03828 | -
ammonia transport via diffusion (extracellular to periplasm) | ammonium [extracellular space] ⇌ ammonium [periplasm] | several | - | DIDIGFBI_02940 or DIDIGFBI_03828 or DIDIGFBI_01811 or DIDIGFBI_02462 | -
hydrogen peroxide transport via diffusion (external) | hydrogen peroxide [extracellular space] ⇌ hydrogen peroxide [periplasm] | several | - | DIDIGFBI_01811 or DIDIGFBI_02462 or DIDIGFBI_02940 or DIDIGFBI_03828 | -
adenine transport via diffusion (extracellular to periplasm) | adenine [extracellular space] ⇌ adenine [periplasm] | several | - | DIDIGFBI_01811 or DIDIGFBI_02462 or DIDIGFBI_02940 or DIDIGFBI_03828 | -
arsenite transport via diffusion (extracellular to periplasm) | arsenite(3-) [extracellular space] ⇌ arsenite(3-) [periplasm] | several | - | DIDIGFBI_01811 or DIDIGFBI_02462 or DIDIGFBI_02940 or DIDIGFBI_03828 | -
agmatine transport via diffusion (extracellular to periplasm) | agmatinium(2+) [extracellular space] ⇌ agmatinium(2+) [periplasm] | several | - | DIDIGFBI_01811 or DIDIGFBI_02462 or DIDIGFBI_02940 or DIDIGFBI_03828 | -
L-alanine transport via diffusion (extracellular to periplasm) | L-alanine [extracellular space] ⇌ L-alanine [periplasm] | several | - | DIDIGFBI_01811 or DIDIGFBI_02940 or DIDIGFBI_03828 or DIDIGFBI_02462 | -
beta-alanine transport via diffusion (extracellular to periplasm) | beta-alanine [extracellular space] ⇌ beta-alanine [periplasm] | several | - | DIDIGFBI_01811 or DIDIGFBI_02462 or DIDIGFBI_02940 or DIDIGFBI_03828 | -
D-Alanine transport via diffusion (extracellular to periplasm) | D-alanine [extracellular space] ⇌ D-alanine [periplasm] | several | - | DIDIGFBI_01811 or DIDIGFBI_02462 or DIDIGFBI_02940 or DIDIGFBI_03828 | -
2-O-alpha-mannosyl-D-glycerate transport via diffusion (extracellular to periplasm) | 2-(alpha-D-mannosyl)-D-glycerate [extracellular space] ⇌ 2-(alpha-D-mannosyl)-D-glycerate [periplasm] | several | - | DIDIGFBI_01811 or DIDIGFBI_02462 or DIDIGFBI_02940 or DIDIGFBI_03828 | -
AMP transport via diffusion (extracellular to periplasm) | adenosine 5'-monophosphate(2-) [extracellular space] ⇌ adenosine 5'-monophosphate(2-) [periplasm] | several | - | DIDIGFBI_03828 or DIDIGFBI_01811 or DIDIGFBI_02462 or DIDIGFBI_02940 | -
D-fructuronate transport via diffusion (extracellular) | D-fructofuranuronate [extracellular space] ⇌ D-fructofuranuronate [periplasm] | several | - | DIDIGFBI_01811 or DIDIGFBI_02462 or DIDIGFBI_02940 or DIDIGFBI_03828 | -
L-arabinose transport via diffusion (extracellular to periplasm) | aldehydo-L-arabinose [extracellular space] ⇌ aldehydo-L-arabinose [periplasm] | several | - | DIDIGFBI_01811 or DIDIGFBI_02462 or DIDIGFBI_02940 or DIDIGFBI_03828 | -
L-arginine transport via diffusion (extracellular to periplasm) | L-argininium(1+) [extracellular space] ⇌ L-argininium(1+) [periplasm] | several | - | DIDIGFBI_01811 or DIDIGFBI_02462 or DIDIGFBI_02940 or DIDIGFBI_03828 | -
L-ascorbate transport via diffusion (extracellular to periplasm) | L-ascorbic acid [extracellular space] ⇌ L-ascorbic acid [periplasm] | several | - | DIDIGFBI_01811 or DIDIGFBI_02462 or DIDIGFBI_02940 or DIDIGFBI_03828 | -
D-glycerate transport via diffusion (extracellular to periplasm) | D-glycerate [extracellular space] ⇌ D-glycerate [periplasm] | several | - | DIDIGFBI_01811 or DIDIGFBI_02462 or DIDIGFBI_02940 or DIDIGFBI_03828 | -
Butyrate transport via diffusion (extracellular to periplasm) | butyrate [extracellular space] ⇌ butyrate [periplasm] | several | - | DIDIGFBI_01811 or DIDIGFBI_02462 or DIDIGFBI_02940 or DIDIGFBI_03828 | -
choline transport via diffusion (extracellular to periplasm) | choline [extracellular space] ⇌ choline [periplasm] | several | - | DIDIGFBI_01811 or DIDIGFBI_02462 or DIDIGFBI_02940 or DIDIGFBI_03828 | -
S-methyl-L-methionine transport via diffusion (extracellular to periplasm) | S-methyl-L-methionine [extracellular space] ⇌ S-methyl-L-methionine [periplasm] | several | - | DIDIGFBI_01811 or DIDIGFBI_02462 or DIDIGFBI_02940 or DIDIGFBI_03828 | -
iron (III) transport via diffusion (extracellular to periplasm) | iron(3+) [extracellular space] ⇌ iron(3+) [periplasm] | several | - | DIDIGFBI_01811 or DIDIGFBI_02462 or DIDIGFBI_02940 or DIDIGFBI_03828 | -
magnesium (Mg+2) transport via diffusion (extracellular to periplasm) | magnesium(2+) [extracellular space] ⇌ magnesium(2+) [periplasm] | several | - | DIDIGFBI_01811 or DIDIGFBI_02462 or DIDIGFBI_02940 or DIDIGFBI_03828 | -
zinc (Zn+2) transport via diffusion (extracellular to periplasm) | zinc(2+) [extracellular space] ⇌ zinc(2+) [periplasm] | several | - | DIDIGFBI_01811 or DIDIGFBI_02462 or DIDIGFBI_02940 or DIDIGFBI_03828 | -
cadmium (Cd+2) transport via diffusion (extracellular to periplasm) | cadmium(2+) [extracellular space] ⇌ cadmium(2+) [periplasm] | several | - | DIDIGFBI_01811 or DIDIGFBI_02462 or DIDIGFBI_02940 or DIDIGFBI_03828 | -
CO2 transport via diffusion (extracellular to periplasm) | CO2 [extracellular space] ⇌ CO2 [periplasm] | several | - | DIDIGFBI_01811 or DIDIGFBI_02462 or DIDIGFBI_02940 or DIDIGFBI_03828 | -
L-carnitine transport via diffusion (extracellular to periplasm) | (R)-carnitine [extracellular space] ⇌ (R)-carnitine [periplasm] | several | - | DIDIGFBI_01811 or DIDIGFBI_02462 or DIDIGFBI_02940 or DIDIGFBI_03828 | -
cobalt (Co+2) transport via diffusion (extracellular to periplasm) | cobalt(2+) [extracellular space] ⇌ cobalt(2+) [periplasm] | several | - | DIDIGFBI_01811 or DIDIGFBI_02462 or DIDIGFBI_02940 or DIDIGFBI_03828 | -
deoxyinosine transport via diffusion (extracellular to periplasm) | 2'-deoxyinosine [extracellular space] ⇌ 2'-deoxyinosine [periplasm] | several | - | DIDIGFBI_01811 or DIDIGFBI_02462 or DIDIGFBI_02940 or DIDIGFBI_03828 | -
dIMP transport via diffusion (extracellular to periplasm) | 2'-deoxyinosine 5'-phosphate(2-) [extracellular space] ⇌ 2'-deoxyinosine 5'-phosphate(2-) [periplasm] | several | - | DIDIGFBI_01811 or DIDIGFBI_02462 or DIDIGFBI_02940 or DIDIGFBI_03828 | -
Dimethyl sulfide transport via diffusion (extracellular to periplasm) | dimethyl sulfide [extracellular space] ⇌ dimethyl sulfide [periplasm] | several | - | DIDIGFBI_01811 or DIDIGFBI_02462 or DIDIGFBI_02940 or DIDIGFBI_03828 | -
cytosine transport via diffusion (extracellular to periplasm) | cytosine [extracellular space] ⇌ cytosine [periplasm] | several | - | DIDIGFBI_01811 or DIDIGFBI_02462 or DIDIGFBI_02940 or DIDIGFBI_03828 | -
Cyanate transport via diffusion (extracellular to periplasm) | cyanate [extracellular space] ⇌ cyanate [periplasm] | several | - | DIDIGFBI_03828 or DIDIGFBI_01811 or DIDIGFBI_02462 or DIDIGFBI_02940 | -
mercury (Hg+2) transport via diffusion (extracellular to periplasm) | mercury(2+) [extracellular space] ⇌ mercury(2+) [periplasm] | several | - | DIDIGFBI_01811 or DIDIGFBI_02462 or DIDIGFBI_02940 or DIDIGFBI_03828 | -
xanthosine transport via diffusion (extracellular to periplasm) | xanthosine [extracellular space] ⇌ xanthosine [periplasm] | several | - | DIDIGFBI_01811 or DIDIGFBI_02462 or DIDIGFBI_02940 or DIDIGFBI_03828 | -
L-cysteine transport via diffusion (extracellular to periplasm) | L-cysteine zwitterion [extracellular space] ⇌ L-cysteine zwitterion [periplasm] | several | - | DIDIGFBI_01811 or DIDIGFBI_02462 or DIDIGFBI_02940 or DIDIGFBI_03828 | -
cytidine transport via diffusion (extracellular to periplasm) | cytidine [extracellular space] ⇌ cytidine [periplasm] | several | - | DIDIGFBI_01811 or DIDIGFBI_02462 or DIDIGFBI_02940 or DIDIGFBI_03828 | -
Dihydroxyacetone transport via diffusion (extracellular to periplasm) | dihydroxyacetone [extracellular space] ⇌ dihydroxyacetone [periplasm] | several | - | DIDIGFBI_01811 or DIDIGFBI_02462 or DIDIGFBI_02940 or DIDIGFBI_03828 | -
ethanol transport via diffusion (extracellular to periplasm) | ethanol [extracellular space] ⇌ ethanol [periplasm] | several | - | DIDIGFBI_01811 or DIDIGFBI_02462 or DIDIGFBI_02940 or DIDIGFBI_03828 | -
Decanoate transport via diffusion (extracellular to periplasm) | decanoate [extracellular space] ⇌ decanoate [periplasm] | several | - | DIDIGFBI_01811 or DIDIGFBI_02462 or DIDIGFBI_02940 or DIDIGFBI_03828 | -
acetoacetate transport via diffusion (extracellular to periplasm) | acetoacetate [extracellular space] ⇌ acetoacetate [periplasm] | several | - | DIDIGFBI_01811 or DIDIGFBI_02462 or DIDIGFBI_02940 or DIDIGFBI_03828 | -
deoxyguanosine transport via diffusion (extracellular to periplasm) | 2'-deoxyguanosine [extracellular space] ⇌ 2'-deoxyguanosine [periplasm] | several | - | DIDIGFBI_01811 or DIDIGFBI_02462 or DIDIGFBI_02940 or DIDIGFBI_03828 | -
h2s transport via diffusion (extracellular to periplasm) | hydrogen sulfide [extracellular space] ⇌ hydrogen sulfide [periplasm] | several | - | DIDIGFBI_02940 or DIDIGFBI_03828 or DIDIGFBI_01811 or DIDIGFBI_02462 | -
tyramine transport via diffusion (extracellular to periplasm) | tyraminium [extracellular space] ⇌ tyraminium [periplasm] | several | - | DIDIGFBI_01811 or DIDIGFBI_02462 or DIDIGFBI_02940 or DIDIGFBI_03828 | -
CMP transport via diffusion (extracellular to periplasm) | cytidine 5'-monophosphate(2-) [extracellular space] ⇌ cytidine 5'-monophosphate(2-) [periplasm] | several | - | DIDIGFBI_01811 or DIDIGFBI_02462 or DIDIGFBI_02940 or DIDIGFBI_03828 | -
dUMP transport via diffusion (extracellular to periplasm) | dUMP(2-) [extracellular space] ⇌ dUMP(2-) [periplasm] | several | - | DIDIGFBI_01811 or DIDIGFBI_02462 or DIDIGFBI_02940 or DIDIGFBI_03828 | -
XMP transport via diffusion (extracellular to periplasm) | 5'-xanthylate(2-) [extracellular space] ⇌ 5'-xanthylate(2-) [periplasm] | several | - | DIDIGFBI_01811 or DIDIGFBI_02462 or DIDIGFBI_02940 or DIDIGFBI_03828 | -
formaldehyde transport via diffusion (extracellular to periplasm) | formaldehyde [extracellular space] ⇌ formaldehyde [periplasm] | several | - | DIDIGFBI_01811 or DIDIGFBI_02462 or DIDIGFBI_02940 or DIDIGFBI_03828 | -
copper (Cu+2) transport via diffusion (extracellular to periplasm) | copper(2+) [extracellular space] ⇌ copper(2+) [periplasm] | several | - | DIDIGFBI_02940 or DIDIGFBI_03828 or DIDIGFBI_01811 or DIDIGFBI_02462 | -
chloride (Cl-1) transport via diffusion (extracellular to periplasm) | chloride [extracellular space] ⇌ chloride [periplasm] | several | - | DIDIGFBI_01811 or DIDIGFBI_02462 or DIDIGFBI_02940 or DIDIGFBI_03828 | -
D-cysteine transport via diffusion (extracellular to periplasm) | D-cysteine zwitterion [extracellular space] ⇌ D-cysteine zwitterion [periplasm] | several | - | DIDIGFBI_01811 or DIDIGFBI_02462 or DIDIGFBI_02940 or DIDIGFBI_03828 | -
GMP transport via diffusion (extracellular to periplasm) | guanosine 5'-monophosphate(2-) [extracellular space] ⇌ guanosine 5'-monophosphate(2-) [periplasm] | several | - | DIDIGFBI_03828 or DIDIGFBI_01811 or DIDIGFBI_02462 or DIDIGFBI_02940 | -
IMP transport via diffusion (extracellular to periplasm) | IMP(2-) [extracellular space] ⇌ IMP(2-) [periplasm] | several | - | DIDIGFBI_01811 or DIDIGFBI_02462 or DIDIGFBI_02940 or DIDIGFBI_03828 | -
glycero-3-phospho-1-inositol transport via diffusion (extracellular to periplasm) | 1-(sn-glycero-3-O-phosphonato)-1D-myo-inositol [extracellular space] ⇌ 1-(sn-glycero-3-O-phosphonato)-1D-myo-inositol [periplasm] | several | - | DIDIGFBI_01811 or DIDIGFBI_02462 or DIDIGFBI_02940 or DIDIGFBI_03828 | -
glycerophoglycerol transport via diffusion (extracellular to periplasm) | sn-glycero-3-phosphoglycerol(1-) [extracellular space] ⇌ sn-glycero-3-phosphoglycerol(1-) [periplasm] | several | - | DIDIGFBI_01811 or DIDIGFBI_02462 or DIDIGFBI_02940 or DIDIGFBI_03828 | -
glycero-3-phosphoethanolamine transport via diffusion (extracellular to periplasm) | glycerophosphatidylethanolamine [extracellular space] ⇌ glycerophosphatidylethanolamine [periplasm] | several | - | DIDIGFBI_02462 or DIDIGFBI_02940 or DIDIGFBI_03828 or DIDIGFBI_01811 | -
glycero-3-phosphocholine transport via diffusion (extracellular to periplasm) | choline alfoscerate [extracellular space] ⇌ choline alfoscerate [periplasm] | several | - | DIDIGFBI_01811 or DIDIGFBI_02462 or DIDIGFBI_02940 or DIDIGFBI_03828 | -
UMP transport via diffusion (extracellular to periplasm) | uridine 5'-monophosphate(2-) [extracellular space] ⇌ uridine 5'-monophosphate(2-) [periplasm] | several | - | DIDIGFBI_02462 or DIDIGFBI_02940 or DIDIGFBI_03828 or DIDIGFBI_01811 | -
D-glucose 1-phosphate transport via diffusion | D-glucopyranose 1-phosphate(2-) [extracellular space] ⇌ D-glucopyranose 1-phosphate(2-) [periplasm] | several | - | DIDIGFBI_01811 or DIDIGFBI_02462 or DIDIGFBI_02940 or DIDIGFBI_03828 | -
shikimate transport via diffusion (extracellular to periplasm) | shikimate [extracellular space] ⇌ shikimate [periplasm] | several | - | DIDIGFBI_01811 or DIDIGFBI_02462 or DIDIGFBI_02940 or DIDIGFBI_03828 | -
Manganese (Mn+2) transport via diffusion (extracellular to periplasm) | manganese(2+) [extracellular space] ⇌ manganese(2+) [periplasm] | several | - | DIDIGFBI_01811 or DIDIGFBI_02462 or DIDIGFBI_02940 or DIDIGFBI_03828 | -
D-galactose 1-phosphate transport via diffusion (extracellular to periplasm) | alpha-D-galactose 1-phosphate(2-) [extracellular space] ⇌ alpha-D-galactose 1-phosphate(2-) [periplasm] | several | - | DIDIGFBI_01811 or DIDIGFBI_02462 or DIDIGFBI_02940 or DIDIGFBI_03828 | -
superoxide anion transport via diffusion (extracellular to periplasm) | superoxide [extracellular space] ⇌ superoxide [periplasm] | several | - | DIDIGFBI_02940 or DIDIGFBI_03828 or DIDIGFBI_01811 or DIDIGFBI_02462 | -
L-homoserine transport via diffusion (extracellular to periplasm) | L-homoserine [extracellular space] ⇌ L-homoserine [periplasm] | several | - | DIDIGFBI_01811 or DIDIGFBI_02462 or DIDIGFBI_02940 or DIDIGFBI_03828 | -
SO2 transport via diffusion (extracellular to periplasm) | sulfur dioxide [extracellular space] ⇌ sulfur dioxide [periplasm] | several | - | DIDIGFBI_01811 or DIDIGFBI_02462 or DIDIGFBI_02940 or DIDIGFBI_03828 | -
dAMP transport via diffusion (extracellular to periplasm) | 2'-deoxyadenosine 5'-monophosphate(2-) [extracellular space] ⇌ 2'-deoxyadenosine 5'-monophosphate(2-) [periplasm] | several | - | DIDIGFBI_01811 or DIDIGFBI_02462 or DIDIGFBI_02940 or DIDIGFBI_03828 | -
dCMP transport via diffusion (extracellular to periplasm) | 2'-deoxycytosine 5'-monophosphate(2-) [extracellular space] ⇌ 2'-deoxycytosine 5'-monophosphate(2-) [periplasm] | several | - | DIDIGFBI_01811 or DIDIGFBI_02462 or DIDIGFBI_02940 or DIDIGFBI_03828 | -
dGMP transport via diffusion (extracellular to periplasm) | 2'-deoxyguanosine 5'-monophosphate(2-) [extracellular space] ⇌ 2'-deoxyguanosine 5'-monophosphate(2-) [periplasm] | several | - | DIDIGFBI_01811 or DIDIGFBI_02462 or DIDIGFBI_02940 or DIDIGFBI_03828 | -
dTMP transport via diffusion (extracellular to periplasm) | dTMP(2-) [extracellular space] ⇌ dTMP(2-) [periplasm] | several | - | DIDIGFBI_01811 or DIDIGFBI_02462 or DIDIGFBI_02940 or DIDIGFBI_03828 | -
O-Acetyl-L-serine transport via diffusion (extracellular to periplasm) | O-acetyl-L-serine [extracellular space] ⇌ O-acetyl-L-serine [periplasm] | several | - | DIDIGFBI_02940 or DIDIGFBI_03828 or DIDIGFBI_01811 or DIDIGFBI_02462 | -
D-alanyl-D-alanine (DalaDala) transport via diffusion (extracellular to periplasm) | D-alanyl-D-alanine zwitterion [extracellular space] ⇌ D-alanyl-D-alanine zwitterion [periplasm] | several | - | DIDIGFBI_01811 or DIDIGFBI_02462 or DIDIGFBI_02940 or DIDIGFBI_03828 | -
Malate transport via diffusion (extracellular to periplasm) | (S)-malate(2-) [extracellular space] ⇌ (S)-malate(2-) [periplasm] | several | - | DIDIGFBI_01811 or DIDIGFBI_02462 or DIDIGFBI_02940 or DIDIGFBI_03828 | -
nitrate transport via diffusion (extracellular to periplasm) | nitrate [extracellular space] ⇌ nitrate [periplasm] | several | - | DIDIGFBI_02940 or DIDIGFBI_01811 or DIDIGFBI_02462 or DIDIGFBI_03828 | -
ribose transport via diffusion (extracellular to periplasm) | D-ribofuranose [extracellular space] ⇌ D-ribofuranose [periplasm] | several | - | DIDIGFBI_01811 or DIDIGFBI_02462 or DIDIGFBI_02940 or DIDIGFBI_03828 | -
Thiamine transport via diffusion (extracellular to periplasm) | thiamine(1+) [extracellular space] ⇌ thiamine(1+) [periplasm] | several | - | DIDIGFBI_01811 or DIDIGFBI_02462 or DIDIGFBI_02940 or DIDIGFBI_03828 | -
L-xylulose transport via diffusion (extracellular to periplasm) | L-xylulose [extracellular space] ⇌ L-xylulose [periplasm] | several | - | DIDIGFBI_01811 or DIDIGFBI_02462 or DIDIGFBI_02940 or DIDIGFBI_03828 | -
Allose transport via diffusion (extracellular to periplasm) | aldehydo-D-allose [extracellular space] ⇌ aldehydo-D-allose [periplasm] | several | - | DIDIGFBI_02462 or DIDIGFBI_01811 or DIDIGFBI_02940 or DIDIGFBI_03828 | -
dihydroxyphenylacetaldehyde transport via diffusion (extracellular to periplasm) | 3,4-dihydroxyphenylacetaldehyde [extracellular space] ⇌ 3,4-dihydroxyphenylacetaldehyde [periplasm] | several | - | DIDIGFBI_01811 or DIDIGFBI_02462 or DIDIGFBI_02940 or DIDIGFBI_03828 | -
L-proline transport via diffusion (extracellular to periplasm) | L-proline [extracellular space] ⇌ L-proline [periplasm] | several | - | DIDIGFBI_02940 or DIDIGFBI_03828 or DIDIGFBI_01811 or DIDIGFBI_02462 | -
guanosine transport via diffusion (extracellular to periplasm) | guanosine [extracellular space] ⇌ guanosine [periplasm] | several | - | DIDIGFBI_01811 or DIDIGFBI_02462 or DIDIGFBI_02940 or DIDIGFBI_03828 | -
D-sorbitol transport via diffusion (extracellular to periplasm) | D-glucitol [extracellular space] ⇌ D-glucitol [periplasm] | several | - | DIDIGFBI_01811 or DIDIGFBI_02462 or DIDIGFBI_02940 or DIDIGFBI_03828 | -
formate transport via diffusion (extracellular to periplasm) | formate [extracellular space] ⇌ formate [periplasm] | several | - | DIDIGFBI_01811 or DIDIGFBI_02462 or DIDIGFBI_02940 or DIDIGFBI_03828 | -
alpha-ketoglutarate transport via diffusion (extracellular to periplasm) | 2-oxoglutarate(2-) [extracellular space] ⇌ 2-oxoglutarate(2-) [periplasm] | several | - | DIDIGFBI_01811 or DIDIGFBI_02462 or DIDIGFBI_02940 or DIDIGFBI_03828 | -
allantoin transport via diffusion (extracellular to periplasm) | 1-(5-hydroxy-2-oxo-2,3-dihydroimidazol-4-yl)urea [extracellular space] ⇌ 1-(5-hydroxy-2-oxo-2,3-dihydroimidazol-4-yl)urea [periplasm] | several | - | DIDIGFBI_01811 or DIDIGFBI_02462 or DIDIGFBI_02940 or DIDIGFBI_03828 | -
L-asparagine transport via diffusion (extracellular to periplasm) | L-asparagine [extracellular space] ⇌ L-asparagine [periplasm] | several | - | DIDIGFBI_01811 or DIDIGFBI_02462 or DIDIGFBI_02940 or DIDIGFBI_03828 | -
propanal transport via diffusion (extracellular to periplasm) | propanal [extracellular space] ⇌ propanal [periplasm] | several | - | DIDIGFBI_01811 or DIDIGFBI_02462 or DIDIGFBI_02940 or DIDIGFBI_03828 | -
calcium (Ca+2) transport via diffusion (extracellular to periplasm) | calcium(2+) [extracellular space] ⇌ calcium(2+) [periplasm] | several | 3.6.3.8 | DIDIGFBI_01811 or DIDIGFBI_02462 or DIDIGFBI_02940 or DIDIGFBI_03828 | -
copper (Cu+1) transport via diffusion (extracellular to periplasm) | copper(1+) [extracellular space] ⇌ copper(1+) [periplasm] | several | - | DIDIGFBI_01811 or DIDIGFBI_02462 or DIDIGFBI_02940 or DIDIGFBI_03828 | -
(R)-Propane-1,2-diol transport via diffusion (extracellular to periplasm) | (R)-propane-1,2-diol [extracellular space] ⇌ (R)-propane-1,2-diol [periplasm] | several | - | DIDIGFBI_01811 or DIDIGFBI_02462 or DIDIGFBI_02940 or DIDIGFBI_03828 | -
L-Prolinylglycine transport via diffusion (extracellular to periplasm) | L-prolinylglycine zwitterion [extracellular space] ⇌ L-prolinylglycine zwitterion [periplasm] | several | - | DIDIGFBI_01811 or DIDIGFBI_02462 or DIDIGFBI_02940 or DIDIGFBI_03828 | -
fructose 6-phosphate transport via diffusion (extracellular to periplasm) | beta-D-fructofuranose 6-phosphate(2-) [extracellular space] ⇌ beta-D-fructofuranose 6-phosphate(2-) [periplasm] | several | - | DIDIGFBI_01811 or DIDIGFBI_02462 or DIDIGFBI_02940 or DIDIGFBI_03828 | -
D-glucosamine 6-phosphate transport via diffusion (extracellular to periplasm) | alpha-D-glucosamine 6-phosphate(1-) [extracellular space] ⇌ alpha-D-glucosamine 6-phosphate(1-) [periplasm] | several | - | DIDIGFBI_01811 or DIDIGFBI_02462 or DIDIGFBI_02940 or DIDIGFBI_03828 | -
L-Cysteinylglycine transport via diffusion (extracellular to periplasm) | L-cysteinylglycine zwitterion [extracellular space] ⇌ L-cysteinylglycine zwitterion [periplasm] | several | - | DIDIGFBI_01811 or DIDIGFBI_02462 or DIDIGFBI_02940 or DIDIGFBI_03828 | -
glutathione (ox) transport via diffusion (extracellular to periplasm) | glutathione disulfide(2-) [extracellular space] ⇌ glutathione disulfide(2-) [periplasm] | several | - | DIDIGFBI_01811 or DIDIGFBI_02462 or DIDIGFBI_02940 or DIDIGFBI_03828 | -
glutathione transport via diffusion (extracellular to periplasm) | glutathionate(1-) [extracellular space] ⇌ glutathionate(1-) [periplasm] | several | - | DIDIGFBI_01811 or DIDIGFBI_02462 or DIDIGFBI_02940 or DIDIGFBI_03828 | -
L-galactonate transport via diffusion (extracellular to periplasm) | L-galactonate [extracellular space] ⇌ L-galactonate [periplasm] | several | - | DIDIGFBI_03828 or DIDIGFBI_02940 or DIDIGFBI_02462 or DIDIGFBI_01811 | -
D-Malate transport via diffusion (extracellular to periplasm) | (R)-malate(2-) [extracellular space] ⇌ (R)-malate(2-) [periplasm] | several | - | DIDIGFBI_02940 or DIDIGFBI_03828 or DIDIGFBI_01811 or DIDIGFBI_02462 | -
Orotate transport via diffusion (extracellular to periplasm) | orotate [extracellular space] ⇌ orotate [periplasm] | several | - | DIDIGFBI_02940 or DIDIGFBI_02462 or DIDIGFBI_03828 or DIDIGFBI_01811 | -
5-Dehydro-D-gluconate transport via diffusion (extracellular to periplasm) | 5-dehydro-D-gluconate [extracellular space] ⇌ 5-dehydro-D-gluconate [periplasm] | several | - | DIDIGFBI_02940 or DIDIGFBI_01811 or DIDIGFBI_02462 or DIDIGFBI_03828 | -
tungstate transport via diffusion (extracellular to periplasm) | tungstate [extracellular space] ⇌ tungstate [periplasm] | several | - | DIDIGFBI_02462 or DIDIGFBI_03828 or DIDIGFBI_02940 or DIDIGFBI_01811 | -
5-Methylthio-D-ribose transport via proton diffusion (extracellular to periplasm) | S-methyl-5-thio-D-ribofuranose [extracellular space] ⇌ S-methyl-5-thio-D-ribofuranose [periplasm] | several | - | DIDIGFBI_02940 or DIDIGFBI_02462 or DIDIGFBI_03828 or DIDIGFBI_01811 | -
propionate transport via diffusion | propionate [extracellular space] ⇌ propionate [periplasm] | several | - | DIDIGFBI_01811 or DIDIGFBI_02940 or DIDIGFBI_02462 or DIDIGFBI_03828 | -
psicoselysine transporter via diffusion (extracellular) | psicosyllysine(1+) [extracellular space] ⇌ psicosyllysine(1+) [periplasm] | several | - | DIDIGFBI_02462 or DIDIGFBI_03828 or DIDIGFBI_02940 or DIDIGFBI_01811 | -
thymine transport via diffusion (extracellular to periplasm) | thymine [extracellular space] ⇌ thymine [periplasm] | several | - | DIDIGFBI_01811 or DIDIGFBI_02940 or DIDIGFBI_03828 or DIDIGFBI_02462 | -
L-alanyl-D-glutamate transport via diffusion (extracellular to periplasm) | L-alanyl-D-glutamate(1-) [extracellular space] ⇌ L-alanyl-D-glutamate(1-) [periplasm] | several | - | DIDIGFBI_03828 or DIDIGFBI_02940 or DIDIGFBI_01811 or DIDIGFBI_02462 | -
3-hydroxypropionate transport via diffusion (extracellular to periplasm) | 3-hydroxypropionate [extracellular space] ⇌ 3-hydroxypropionate [periplasm] | several | - | DIDIGFBI_02940 or DIDIGFBI_02462 or DIDIGFBI_03828 or DIDIGFBI_01811 | -
Minocycline transport via diffusion (extracellular to periplasm) | minocycline zwitterion [extracellular space] ⇌ minocycline zwitterion [periplasm] | several | - | DIDIGFBI_02940 or DIDIGFBI_01811 or DIDIGFBI_02462 or DIDIGFBI_03828 | -
Doxorubicin transport via diffusion (extracellular to periplasm) | doxorubicin [extracellular space] ⇌ doxorubicin [periplasm] | several | - | DIDIGFBI_02462 or DIDIGFBI_03828 or DIDIGFBI_02940 or DIDIGFBI_01811 | -
selenate transport via diffusion (extracellular to periplasm) | selenate [extracellular space] ⇌ selenate [periplasm] | several | - | DIDIGFBI_02940 or DIDIGFBI_02462 or DIDIGFBI_03828 or DIDIGFBI_01811 | -
Methanol transport via diffusion (extracellular to periplasm) | methanol [extracellular space] ⇌ methanol [periplasm] | several | - | DIDIGFBI_02462 or DIDIGFBI_02940 or DIDIGFBI_03828 or DIDIGFBI_01811 | -
Tetracycline transport via diffusion (extracellular to periplasm) | tetracycline zwitterion [extracellular space] ⇌ tetracycline zwitterion [periplasm] | several | - | DIDIGFBI_02462 or DIDIGFBI_01811 or DIDIGFBI_02940 or DIDIGFBI_03828 | -
Chloramphenicol transport via diffusion (extracellular to periplasm) | chloramphenicol [extracellular space] ⇌ chloramphenicol [periplasm] | several | - | DIDIGFBI_03828 or DIDIGFBI_02462 or DIDIGFBI_02940 or DIDIGFBI_01811 | -
L-alanyl-L-glutamate transport via diffusion (extracellular to periplasm) | L-alanyl-L-glutamate(1-) [extracellular space] ⇌ L-alanyl-L-glutamate(1-) [periplasm] | several | - | DIDIGFBI_02940 or DIDIGFBI_01811 or DIDIGFBI_02462 or DIDIGFBI_03828 | -
selenite transport via diffusion (extracellular to periplasm) | selenite(2-) [extracellular space] ⇌ selenite(2-) [periplasm] | several | - | DIDIGFBI_02940 or DIDIGFBI_02462 or DIDIGFBI_03828 or DIDIGFBI_01811 | -
D-tartrate transport via diffusion (extracellular to periplasm) | D-tartrate(2-) [extracellular space] ⇌ D-tartrate(2-) [periplasm] | several | - | DIDIGFBI_02940 or DIDIGFBI_03828 or DIDIGFBI_01811 or DIDIGFBI_02462 | -
Biotin transport via diffusion (extracellular to periplasm) | biotinate [extracellular space] ⇌ biotinate [periplasm] | several | - | DIDIGFBI_03828 or DIDIGFBI_02940 or DIDIGFBI_01811 or DIDIGFBI_02462 | -
arbutin transport via diffusion (extracellular to periplasm) | hydroquinone O-beta-D-glucopyranoside [extracellular space] → hydroquinone O-beta-D-glucopyranoside [periplasm] | several | - | DIDIGFBI_03828 or DIDIGFBI_02462 or DIDIGFBI_02940 or DIDIGFBI_01811 | -
pyridoxal transport via diffusion (extracellular) | pyridoxal [extracellular space] ⇌ pyridoxal [periplasm] | several | - | DIDIGFBI_03828 or DIDIGFBI_02462 or DIDIGFBI_02940 or DIDIGFBI_01811 | -
pyridoxine transport via diffusion (extracellular) | pyridoxine [extracellular space] ⇌ pyridoxine [periplasm] | several | - | DIDIGFBI_03828 or DIDIGFBI_02462 or DIDIGFBI_02940 or DIDIGFBI_01811 | -
D-xylonate transport via diffusion (extracellular) | D-xylonate [extracellular space] ⇌ D-xylonate [periplasm] | several | - | DIDIGFBI_02940 or DIDIGFBI_02462 or DIDIGFBI_03828 | -
pyridoxamine transport via diffusion (extracellular) | pyridoxaminium(1+) [extracellular space] ⇌ pyridoxaminium(1+) [periplasm] | several | - | DIDIGFBI_03828 or DIDIGFBI_02462 or DIDIGFBI_02940 or DIDIGFBI_01811 | -
Pseudouridine transport via diffusion (extracellular to periplasm) | pseudouridine [extracellular space] ⇌ pseudouridine [periplasm] | several | - | DIDIGFBI_02462 or DIDIGFBI_02940 or DIDIGFBI_03828 or DIDIGFBI_01811 | -
chitobiose transport via diffusion (extracellular to periplasm) | N,N'-diacetylchitobiose [extracellular space] ⇌ N,N'-diacetylchitobiose [periplasm] | several | - | DIDIGFBI_03828 or DIDIGFBI_02462 or DIDIGFBI_02940 or DIDIGFBI_01811 or DIDIGFBI_02185 | -
D-carnitine transport via diffusion (extracellular to periplasm) | (S)-carnitine [extracellular space] ⇌ (S)-carnitine [periplasm] | several | - | DIDIGFBI_02940 or DIDIGFBI_03828 or DIDIGFBI_01811 or DIDIGFBI_02462 | -
Cellobiose transport via diffusion (extracellular to periplasm) | cellobiose [extracellular space] ⇌ cellobiose [periplasm] | several | - | DIDIGFBI_01811 or DIDIGFBI_02940 or DIDIGFBI_02462 or DIDIGFBI_03828 | -
uric acid transport | 7H-purine-2,6,8-triol [extracellular space] ⇌ 7H-purine-2,6,8-triol [periplasm] | several | - | DIDIGFBI_03828 or DIDIGFBI_01811 or DIDIGFBI_02462 or DIDIGFBI_02940 | -
Fluoride transport via diffusion | fluoride [periplasm] ⇌ fluoride [extracellular space] | several | - | DIDIGFBI_01811 or DIDIGFBI_02462 or DIDIGFBI_03828 or DIDIGFBI_02940 | -
L cystine transport via diffusion extracellular to periplasm | L-cystine [extracellular space] ⇌ L-cystine [periplasm] | several | - | DIDIGFBI_02462 or DIDIGFBI_01811 or DIDIGFBI_02940 or DIDIGFBI_03828 | -
Quinate transport via diffusion (extracellular to periplasm) | (-)-quinic acid [extracellular space] ⇌ (-)-quinic acid [periplasm] | several | - | DIDIGFBI_03828 or DIDIGFBI_02940 or DIDIGFBI_01811 or DIDIGFBI_02462 | -